Exchange and demand reactions in Prochlorococcus marinus subsp. pastoris str. CCMP1986
Subsystem of Model Exported from COBRA Toolbox (segrelab/Prochlorococcus_Model), a genome-scale metabolic model of Prochlorococcus marinus subsp. pastoris str. CCMP1986. It holds 21 reactions.

Boundary reactions, extracellular, leaves the system: Acetate; Citrate; Formate; Pyruvate; Fumarate; Glutathione; 4_Methyl_2_oxopentanoate; Pantothenate; Succinate; Succinate; Xanthosine; 4_Aminobenzoate; 5_Methylthioadenosine; Adenine; Dethiobiotin; Dethiobiotin; Guanosine; Putrescine; Spermidine; 4_Hydroxybenzoate; Ethanol.